Vitamin B6 metabolism in Tatumella ptyseos ATCC 33301
Subsystem of AGORA 1.03 Tatumella ptyseos ATCC 33301, a genome-scale metabolic model of Tatumella ptyseos ATCC 33301. It holds 13 reactions and 10 genes.

- D-Erythrose 4-phosphate + H2O + NAD+ <-> 4-Phospho-D-erythronate + 2 H+ + NADH in the cytosol. Erythrose 4-phosphate dehydrogenase (EC 1.2.1.72), encoded by g.206562.CDS.1623 or g.206562.CDS.3173.
- 4-Phospho-D-erythronate + NAD+ <-> H+ + NADH + 2-Oxo-3-hydroxy-4-phosphobutanoate in the cytosol. Erythronate 4-phosphate (4per) dehydrogenase (EC 1.1.1.290), encoded by g.206562.CDS.244.
- L-glutamate(1-) + 2-Oxo-3-hydroxy-4-phosphobutanoate <-> 2-Oxoglutarate + O-Phospho-4-hydroxy-L-threonine in the cytosol. O-Phospho-4-hydroxy-L-threonine:2-oxoglutarate aminotransferase (EC 2.6.1.52), encoded by g.206562.CDS.2741.
- H2O + O-Phospho-4-hydroxy-L-threonine -> 4-Hydroxy-L-threonine + phosphate in the cytosol. 4-Hydroxy-L-threonine synthase (EC 4.2.3, 4.2.3.1), encoded by g.206562.CDS.266.
- NAD+ + O-Phospho-4-hydroxy-L-threonine <-> 2-Amino-3-oxo-4-phosphonooxybutyrate + H+ + NADH in the cytosol. NAD-dependent threonine 4-phosphate dehydrogenase, encoded by g.206562.CDS.1883 or g.206562.CDS.1883.
- 2-Amino-3-oxo-4-phosphonooxybutyrate + H+ -> 3-Amino-2-oxopropyl phosphate + CO2 in the cytosol. 4-hydroxythreonine-4-phosphate dehydrogenase, encoded by g.206562.CDS.1883.
- 3-Amino-2-oxopropyl phosphate + 1-deoxy-D-xylulose 5-phosphate -> 2 H2O + H+ + Pyridoxine 5-phosphate + phosphate in the cytosol. pyridoxine 5-phosphate synthase, encoded by g.206562.CDS.2749.
- O2 + Pyridoxine 5-phosphate -> Hydrogen peroxide + Pyridoxal 5-phosphate in the cytosol. Pyridoxine 5-Phosphate Oxidase, encoded by g.206562.CDS.589.
- NAD+ + Pyridoxine 5-phosphate -> H+ + NADH + Pyridoxal 5-phosphate in the cytosol. pyridoxine 5-phosphate oxidase (anaerboic, no gene assigned.
- ATP + Pyridoxamine -> ADP + H+ + Pyridoxamine 5-phosphate in the cytosol. Pyridoxamine Kinase (EC 2.7.1.35), encoded by g.206562.CDS.75 or g.206562.CDS.807.
- H2O + O2 + Pyridoxamine 5-phosphate -> Hydrogen peroxide + Ammonium + Pyridoxal 5-phosphate in the cytosol. Pyridoxamine 5-Phosphate Oxidase, encoded by g.206562.CDS.589.
- ATP + Pyridoxal -> ADP + H+ + Pyridoxal 5-phosphate in the cytosol. Pyridoxal Kinase (EC 2.7.1.35), encoded by g.206562.CDS.75 or g.206562.CDS.807.
- ATP + Pyridoxine -> ADP + H+ + Pyridoxine 5-phosphate in the cytosol. Pyridoxine Kinase (EC 2.7.1.35), encoded by g.206562.CDS.75 or g.206562.CDS.807.